yh2_transposed_filled_constrained (YahyaFarooqi/AntiGEM): Purine and Pyrimidine Biosynthesis
Organism: Bacillus subtilis subsp. subtilis str. 168
17 reactions and 16 genes.
The model file names no subsystems; reactions are grouped by the subsystem or pathway that their identifiers have in BiGG, VMH, KEGG or MetaCyc, so a group may be only a fragment of its pathway.

reaction | equation | compartment | EC | gene rule | PMID
Aspartate carbamoyltransferase | L-Aspartate + Carbamoyl phosphate -> N-Carbamoyl-L-aspartate + H+ + Phosphate | cytosol | 2.1.3.2 | pyrB | -
Dihydroorotase | (S)-Dihydroorotate + H2O <-> N-Carbamoyl-L-aspartate + H+ | cytosol | 3.5.2.3 | pyrC | -
Dihydoorotic acid dehydrogenase  irreversible | (S)-Dihydroorotate + O2 <-> Hydrogen peroxide + Orotate | cytosol | 1.3.99.11 | pyrK and pyrD | -
Orotate phosphoribosyltransferase | Orotidine 5'-phosphate + Diphosphate <-> Orotate + 5-Phospho-alpha-D-ribose 1-diphosphate | cytosol | 2.4.2.10 | pyrE | -
Glutamine phosphoribosyldiphosphate amidotransferase | L-Glutamine + H2O + 5-Phospho-alpha-D-ribose 1-diphosphate -> L-Glutamate + Diphosphate + 5-Phospho-beta-D-ribosylamine | cytosol | 2.4.2.14 | purF | -
Phosphoribosylglycinamide synthase | ATP + Glycine + 5-Phospho-beta-D-ribosylamine -> ADP + N1-(5-Phospho-D-ribosyl)glycinamide + H+ + Phosphate | cytosol | 6.3.4.13 | purD | -
Phosphoribosylglycinamide formyltransferase | 10-Formyltetrahydrofolate + N1-(5-Phospho-D-ribosyl)glycinamide -> N2-Formyl-N1-(5-phospho-D-ribosyl)glycinamide + H+ + 5,6,7,8-Tetrahydrofolate | cytosol | 2.1.2.2 | purN | -
Phosphoribosylaminoimidazolecarboxamide formyltransferase | 10-Formyltetrahydrofolate + 5-Amino-1-(5-Phospho-D-ribosyl)imidazole-4-carboxamide <-> 5-Formamido-1-(5-phospho-D-ribosyl)imidazole-4-carboxamide + 5,6,7,8-Tetrahydrofolate | cytosol | 2.1.2.3 | purH | -
IMP cyclohydrolase | 5-Formamido-1-(5-phospho-D-ribosyl)imidazole-4-carboxamide -> H2O + IMP | cytosol | 2.1.2.3, 3.5.4.10 | purH | -
Adenylosuccinate synthase | L-Aspartate + GTP + IMP -> N6-(1,2-Dicarboxyethyl)-AMP + GDP + 2 H+ + Phosphate | cytosol | 6.3.4.4 | purA | -
Adenylsuccinate lyase | N6-(1,2-Dicarboxyethyl)-AMP <-> AMP + Fumarate | cytosol | 4.3.2.2 | purB | -
Adenylosuccinate lyase | (S)-2-[5-Amino-1-(5-phospho-D-ribosyl)imidazole-4-carboxamido]succinate <-> 5-Amino-1-(5-Phospho-D-ribosyl)imidazole-4-carboxamide + Fumarate | cytosol | 4.3.2.2 | purB | -
IMP dehydrogenase | H2O + IMP + NAD+ -> H+ + NADH + Xanthosine 5'-phosphate | cytosol | 1.1.1.205 | guaB | -
GMP synthase | ATP + L-Glutamine + H2O + Xanthosine 5'-phosphate -> AMP + L-Glutamate + GMP + 2 H+ + Diphosphate | cytosol | 6.3.5.2 | guaA | -
Guanylate kinase  GMPdATP | DATP + GMP <-> DADP + GDP | cytosol | 2.7.4.8 | gmk | -
Phosphoribosylaminoimidazolesuccinocarboxamide synthase | 5-amino-1-(5-phospho-D-ribosyl)imidazole-4-carboxylate + L-Aspartate + ATP <-> (S)-2-[5-Amino-1-(5-phospho-D-ribosyl)imidazole-4-carboxamido]succinate + ADP + H+ + Phosphate | cytosol | 6.3.2.6 | purC | -
Orotidine-5'-phosphate decarboxylase | H+ + Orotidine 5'-phosphate -> CO2 + UMP | cytosol | 4.1.1.23 | pyrF | -

Genes: purB, purA, purH, pyrB, pyrC, pyrK, pyrD, gmk, purF, purN, guaA, guaB, purD, purC, pyrF, pyrE